Pentose phosphate pathway - Chlamydia trachomatis L2/25667R
KEGG pathway ctrr00030
Organism: Chlamydia trachomatis L2/25667R (Prokaryotes > Bacteria > Chlamydiota > Chlamydia)
Derived from the reference map by orthology, which does not show that the pathway is active here.
Only part of this genome's gene assignments is listed here.
Class: Metabolism > Carbohydrate metabolism

The pentose phosphate pathway is a process of glucose turnover that produces NADPH as reducing equivalents and pentoses as essential parts of nucleotides. There are two different phases in the pathway. One is irreversible oxidative phase in which glucose-6P is converted to ribulose-5P by oxidative decarboxylation, and NADPH is generated. The other is reversible non-oxidative phase in which phosphorylated sugars are interconverted to generate xylulose-5P, ribulose-5P, and ribose-5P. Phosphoribosyl pyrophosphate (PRPP) formed from ribose-5P is an activated compound used in the biosynthesis of histidine and purine/pyrimidine nucleotides. This pathway map also shows the Entner-Doudoroff pathway where 6-P-gluconate is dehydrated and then cleaved into pyruvate and glyceraldehyde-3P.

Pentose phosphate pathway (Pentose phosphate cycle) (module M00004, complete in this genome)
1. beta-D-Glucose 6-phosphate => D-Glucono-1,5-lactone 6-phosphate. beta-D-Glucose 6-phosphate + NADP+ <=> D-Glucono-1,5-lactone 6-phosphate + NADPH + H+ (R02736, EC 1.1.1.363, 1.1.1.49). Catalysed by glucose-6-phosphate 1-dehydrogenase: L225667R_00187. Alternatively: beta-D-Glucose 6-phosphate + NAD+ <=> D-Glucono-1,5-lactone 6-phosphate + NADH + H+ (R10907, EC 1.1.1.363). Catalysed by glucose-6-phosphate 1-dehydrogenase: L225667R_00187.
2. D-Glucono-1,5-lactone 6-phosphate => 6-Phospho-D-gluconate. D-Glucono-1,5-lactone 6-phosphate + H2O <=> 6-Phospho-D-gluconate (R02035, EC 3.1.1.31). Catalysed by 6-phosphogluconolactonase: L225667R_00188.
3. 6-Phospho-D-gluconate => D-Ribulose 5-phosphate. 6-Phospho-D-gluconate + NADP+ <=> D-Ribulose 5-phosphate + CO2 + NADPH + H+ (R01528, EC 1.1.1.44). Catalysed by 6-phosphogluconate dehydrogenase: L225667R_00066. Alternatively: 6-Phospho-D-gluconate + NAD+ <=> D-Ribulose 5-phosphate + CO2 + NADH + H+ (R10221, EC 1.1.1.343). Catalysed by 6-phosphogluconate dehydrogenase: L225667R_00066.
4. D-Ribulose 5-phosphate <=> D-Xylulose 5-phosphate (R01529, EC 5.1.3.1). Catalysed by ribulose-phosphate 3-epimerase: L225667R_00123.
5. From the product of step 3: D-Ribulose 5-phosphate <=> D-Ribose 5-phosphate. D-Ribose 5-phosphate <=> D-Ribulose 5-phosphate (R01056, EC 5.3.1.6). Catalysed by ribose 5-phosphate isomerase A: L225667R_00217.
6. D-Ribose 5-phosphate + D-Xylulose 5-phosphate <=> Sedoheptulose 7-phosphate + D-Glyceraldehyde 3-phosphate. Sedoheptulose 7-phosphate + D-Glyceraldehyde 3-phosphate <=> D-Ribose 5-phosphate + D-Xylulose 5-phosphate (R01641, EC 2.2.1.1). Catalysed by transketolase: L225667R_00799.
7. Sedoheptulose 7-phosphate + D-Glyceraldehyde 3-phosphate <=> D-Erythrose 4-phosphate + D-Fructose 6-phosphate (R08575, EC 2.2.1.2). Catalysed by transaldolase: L225667R_00319.
8. D-Erythrose 4-phosphate + D-Xylulose 5-phosphate <=> D-Fructose 6-phosphate + D-Glyceraldehyde 3-phosphate. D-Fructose 6-phosphate + D-Glyceraldehyde 3-phosphate <=> D-Erythrose 4-phosphate + D-Xylulose 5-phosphate (R01067, EC 2.2.1.1). Catalysed by transketolase: L225667R_00799.
9. D-Fructose 6-phosphate <=> alpha-D-Glucose 6-phosphate. alpha-D-Glucose 6-phosphate <=> D-Fructose 6-phosphate (R13199, EC 5.3.1.9). Catalysed by glucose-6-phosphate isomerase: L225667R_00393.
10. alpha-D-Glucose 6-phosphate <=> beta-D-Glucose 6-phosphate (R02739, EC 5.3.1.9). Catalysed by glucose-6-phosphate isomerase: L225667R_00393.

Further reactions
- D-Fructose 6-phosphate => D-Fructose 1,6-bisphosphate. ATP + D-Fructose 6-phosphate <=> ADP + D-Fructose 1,6-bisphosphate (R00756, EC 2.7.1.11). Catalysed by 6-phosphofructokinase 1: L225667R_00207.
- D-Fructose 1,6-bisphosphate <=> D-Glyceraldehyde 3-phosphate. D-Fructose 1,6-bisphosphate <=> Glycerone phosphate + D-Glyceraldehyde 3-phosphate (R01068, EC 4.1.2.13). Catalysed by fructose-bisphosphate aldolase, class I: L225667R_00219.
- D-Fructose 6-phosphate <=> D-Fructose 1,6-bisphosphate. Diphosphate + D-Fructose 6-phosphate <=> Orthophosphate + D-Fructose 1,6-bisphosphate (R00764, EC 2.7.1.90). Catalysed by diphosphate-dependent phosphofructokinase: L225667R_00209.
- alpha-D-Glucose 6-phosphate <=> beta-D-Fructose 6-phosphate (R02740, EC 5.3.1.9). Catalysed by glucose-6-phosphate isomerase: L225667R_00393.

Modules complete in this genome
- Pentose phosphate pathway (Pentose phosphate cycle) (M00004)
- Pentose phosphate pathway, oxidative phase, glucose-6P => ribulose-5P (M00006)
- Pentose phosphate pathway, non-oxidative phase, fructose-6P => ribose-5P (M00007)
